Cysteine and methionine metabolism in an organism or community that the file does not name
Subsystem of Aliivibrio_sp_A10_bc56_testmultiplegenomes (TheMEMOLab/SalmonMicrobialGenomeAtlas_SMGA), a genome-scale metabolic model of an organism or community that the file does not name. It holds 16 reactions and 13 genes.
The model file names no subsystems; reactions are grouped by the subsystem or pathway that their identifiers have in BiGG, VMH, KEGG or MetaCyc, so a group may be only a fragment of its pathway.

1. S Adenosyl L homocysteine hydrolase, EC 3.3.1.1
   H2O + S-Adenosyl-L-homocysteine => Adenosine + L-Homocysteine  (cytosol)
   Genes: unknown gene

2. 5 Methyltetrahydrofolate L homocysteine S methyltransferase, EC 2.1.1.13
   L-Homocysteine + 5-Methyltetrahydrofolate <=> L-Methionine + 5,6,7,8-Tetrahydrofolate  (cytosol)
   Genes: Aliivibrio_sp._A10_bc56__testmultiplegenomes.RAST.CDS.721

3. ATP L methionine S adenosyltransferase, EC 2.5.1.6
   ATP + H2O + L-Methionine => H+ + Phosphate + Diphosphate + S-Adenosyl-L-methionine  (cytosol)
   Genes: Aliivibrio_sp._A10_bc56__testmultiplegenomes.RAST.CDS.616

4. 5 Methyltetrahydropteroyltri L glutamate L homocysteine S methyltransferase, EC 2.1.1.14
   L-Homocysteine + 5mthglu <=> L-Methionine + thglu  (cytosol)
   Genes: Aliivibrio_sp._A10_bc56__testmultiplegenomes.RAST.CDS.208

5. L methionine oxidized thioredoxin S oxidoreductase, EC 1.8.4.13, 1.8.4.14
   H2O + L-Methionine + Oxidized thioredoxin <=> Reduced thioredoxin + L-Methionine Sulfoxide  (cytosol)
   Genes: (Aliivibrio_sp._A10_bc56__testmultiplegenomes.RAST.CDS.1416 or Aliivibrio_sp._A10_bc56__testmultiplegenomes.RAST.CDS.4076) or Aliivibrio_sp._A10_bc56__testmultiplegenomes.RAST.CDS.2415

6. S Adenosyl L homocysteine homocysteinylribohydrolase, EC 3.2.2.9
   H2O + S-Adenosyl-L-homocysteine <=> Adenine + S-Ribosyl-L-homocysteine  (cytosol)
   Genes: Aliivibrio_sp._A10_bc56__testmultiplegenomes.RAST.CDS.1523

7. Methylthioadenosine methylthioribohydrolase, EC 3.2.2.16, 3.2.2.9
   H2O + 5-Methylthioadenosine <=> Adenine + 5-Methylthio-D-ribose  (cytosol)
   Genes: Aliivibrio_sp._A10_bc56__testmultiplegenomes.RAST.CDS.1523 and Aliivibrio_sp._A10_bc56__testmultiplegenomes.RAST.CDS.1523

8. acetyl CoA L serine O acetyltransferase, EC 2.3.1.30
   Acetyl-CoA + L-Serine => CoA + O-Acetyl-L-serine  (cytosol)
   Genes: Aliivibrio_sp._A10_bc56__testmultiplegenomes.RAST.CDS.840

9. O3 acetyl L serine hydrogen sulfide 2 amino 2 carboxyethyltransferase, EC 2.5.1.47, 2.5.1.65
   O-Acetyl-L-serine + Hydrogen sulfide => Acetate + L-Cysteine  (cytosol)
   Genes: Aliivibrio_sp._A10_bc56__testmultiplegenomes.RAST.CDS.398

10. O Acetyl L homoserine succinate lyase adding cysteine, EC 2.5.1.48
   L-Cysteine + O Acetyl L homoserine <=> H+ + Acetate + L-Cystathionine  (cytosol)
   Genes: Aliivibrio_sp._A10_bc56__testmultiplegenomes.RAST.CDS.756

11. RXN 721d
   L-Cysteine + O Acetyl L homoserine <=> H+ + Acetate + L-Cystathionine  (cytosol)
   Genes: Aliivibrio_sp._A10_bc56__testmultiplegenomes.RAST.CDS.756

12. O Succinyl L homoserine succinate lyase adding cysteine, EC 2.5.1.48, 4.2.99.9
   L-Cysteine + O-Succinyl-L-homoserine <=> H+ + Succinate + L-Cystathionine  (cytosol)
   Genes: Aliivibrio_sp._A10_bc56__testmultiplegenomes.RAST.CDS.756

13. L Cysteine 2 oxoglutarate aminotransferase, EC 2.6.1.1, 2.6.1.3
   2-Oxoglutarate + L-Cysteine <=> L-Glutamate + Mercaptopyruvate  (cytosol)
   Genes: Aliivibrio_sp._A10_bc56__testmultiplegenomes.RAST.CDS.2649 or Aliivibrio_sp._A10_bc56__testmultiplegenomes.RAST.CDS.3768

14. Succinyl CoA L homoserine O succinyltransferase, EC 2.3.1.46
   Succinyl-CoA + L-Homoserine => CoA + O-Succinyl-L-homoserine  (cytosol)
   Genes: Aliivibrio_sp._A10_bc56__testmultiplegenomes.RAST.CDS.530

15. O Succinyl L homoserine succinate lyase deaminating 2 oxobutanoate forming, EC 2.5.1.48, 4.3.1.-
   H2O + O-Succinyl-L-homoserine => H+ + Ammonium + Succinate + 2-Oxobutanoate  (cytosol)
   Genes: Aliivibrio_sp._A10_bc56__testmultiplegenomes.RAST.CDS.756

16. O4 succinyl L homoserine hydrogen sulfide S 3 amino 3 carboxypropyltransferase, EC 2.5.1.-, 2.5.1.48
   Hydrogen sulfide + O-Succinyl-L-homoserine => L-Homocysteine + Succinate  (cytosol)
   Genes: Aliivibrio_sp._A10_bc56__testmultiplegenomes.RAST.CDS.756